One subsystem of Path2Models BMID000000140816, a genome-scale metabolic model of Bifidobacterium longum subsp. longum (strain ATCC 15707 / DSM 20219 / JCM 1217 / NCTC 11818 / E194b): 2 reactions and 2 genes.
The model assigns no subsystems; reactions are grouped by the KEGG pathway of their KEGG reaction, so a group may be only a fragment of its pathway. Arrows are two-way because the pipeline did not curate directions.

reaction | equation | compartment | EC | gene rule | PMID
retinol:NAD+ oxidoreductase | H(+) + NADH(2-) + retinal <-> all-trans-retinol + NAD(+) | intracellular | 1.1.1.1, 1.1.1.105 | BLLJ_RS02670 [BLLJ_0522] or BLLJ_RS04155 [BLLJ_0809] | -
retinol: NADP+ oxidoreductase | H(+) + retinal + NADPH <-> all-trans-retinol + NADP(+) | intracellular | 1.1.1.-, 1.1.1.105, 1.1.1.300 | BLLJ_RS02670 [BLLJ_0522] or BLLJ_RS04155 [BLLJ_0809] | -

Subsystem: Retinol metabolism